AGORA2 Staphylococcus aureus subsp aureus 11819 97: Arginine and proline metabolism
Organism: Staphylococcus aureus subsp aureus 11819 97
24 reactions and 26 genes.

reaction | equation | compartment | EC | gene rule | PMID
5DOAN: 5-deoxyadenosine nuclosidase | 5-Deoxyadenosine + Water => 5-deoxyribose + Adenine | cytosol | - | - | -
ACOTA: acetylornithine transaminase | N(2)-acetyl-L-ornithine + 2-Oxoglutarate <=> 2-acetamido-5-oxopentanoate + L-glutamate | cytosol | 2.6.1.11 | 1123523.3.175_7.peg | -
ORNTAC: ornithine transacetylase | N(2)-acetyl-L-ornithine + L-glutamate <=> N-acetyl-L-glutamate(2-) + Ornithine | cytosol | 2.3.1.35 | 1123523.3.1979_17.peg | -
ACGK: acetylglutamate kinase | N-acetyl-L-glutamate(2-) + ATP => N-acetyl-L-gamma-glutamyl phosphate(3-) + ADP | cytosol | 2.7.2.8 | 1123523.3.174_19_1.peg | -
ORNTA: ornithine transaminase | 2-Oxoglutarate + Ornithine => L-Glutamate 5-semialdehyde + L-glutamate | cytosol | 2.6.1.13 | MS7_RS01015 | -
ADMDC: Adenosylmethionine Decarboxylase | S-Adenosyl-L-methionine + proton => S-Adenosylmethioninamine + Carbon dioxide | cytosol | 4.1.1.50 | - | -
ALPHNH: allophanate hydrolase | Allophanate + Water + 3 proton => 2 Carbon dioxide + 2 Ammonium | cytosol | 3.5.1.54 | (MS7_RS08660 or MS7_RS04120) and (MS7_RS08665 or MS7_RS04115) | -
AMID: amidase | 4-Guanidinobutanamide + Water => 4-Guanidinobutanoate + Ammonium | cytosol | 3.5.1.4 | MS7_RS10975 | -
AMID2: amidase | Water + 2-Phenylacetamide => Ammonium + phenylacetate | cytosol | 3.5.1.4 | MS7_RS10975 | -
AMID4: amidase | Acetamide + Water => Acetate + Ammonium | cytosol | 3.5.1.4 | MS7_RS10975 | -
AMID5: amidase | Acrylamide + Water => acrylate + Ammonium | cytosol | 3.5.1.4 | MS7_RS10975 | -
ARGDA: Arginine deiminase | L-arginine + Water => L-citrulline + Ammonium | cytosol | 3.5.3.6 | MS7_RS14220 | -
ARGDC: arginine decarboxylase | L-arginine + proton => agmatinium(2+) + Carbon dioxide | cytosol | 4.1.1.19 | MS7_RS02495 | -
AGMT: agmatinase | agmatinium(2+) + Water => Putrescine + Urea | cytosol | 3.5.3.11 | - | -
UREA: urease | Water + 2 proton + Urea => Carbon dioxide + 2 Ammonium | cytosol | 3.5.1.5 | (MS7_RS12370 and MS7_RS12365 and MS7_RS12360) or (MS7_RS12385 and MS7_RS12390 and MS7_RS12375 and MS7_RS12380) | -
CBMKr: Carbamate kinase | ATP + Carbon dioxide + Ammonium <=> ADP + Carbamoyl phosphate + 2 proton | cytosol | 2.7.2.2 | MS7_RS06020 or MS7_RS14205 | -
EHGLAT: L-Erythro-4-Hydroxyglutamate:2-Oxoglutarate Aminotransferase | 2-Oxoglutarate + erythro-4-hydroxy-L-glutamate(1-) => 4-hydroxy-2-oxoglutarate(2-) + L-glutamate | cytosol | 2.6.1.1 | MS7_RS10565 or MS7_RS00370 | -
MTAN: methylthioadenosine nucleosidase | 5-Methylthioadenosine + Water => 5-Methylthio-D-ribose + Adenine | cytosol | 3.2.2.16 | MS7_RS08615 and MS7_RS08615 | -
NOS1: Nitric Oxide Synthase (Intermediate Forming) | L-arginine + proton + Nicotinamide adenine dinucleotide phosphate - reduced + O2 => Water + Nicotinamide adenine dinucleotide phosphate + N-(omega)-Hydroxyarginine | cytosol | 1.14.13.39 | MS7_RS10445 | -
NWHARGOX: N-(omega)-Hydroxyarginine,NADPH:oxygen oxidoreductase (nitric-oxide-forming) | Nicotinamide adenine dinucleotide phosphate - reduced + 2 N-(omega)-Hydroxyarginine + 2 O2 => 2 L-citrulline + 2 Water + proton + Nicotinamide adenine dinucleotide phosphate + 2 Nitric oxide | cytosol | 1.14.13.165 | MS7_RS10445 | -
P5CRyr: L-ProlineNADP+ 5-oxidoreductase | Nicotinamide adenine dinucleotide phosphate + L-proline <=> 1-Pyrroline-5-carboxylate + 2 proton + Nicotinamide adenine dinucleotide phosphate - reduced | cytosol | 1.5.1.2 | MS7_RS08130 | -
PRO1x: L-ProlineNAD+ 5-Oxidoreductase | Nicotinamide adenine dinucleotide + L-proline => 1-Pyrroline-5-carboxylate + 2 proton + Nicotinamide adenine dinucleotide - reduced | cytosol | 1.5.1.2, 1.5.99.8 | MS7_RS08130 | -
PROD2: Proline Dehydrogenase | Flavin adenine dinucleotide oxidized + L-proline => 1-Pyrroline-5-carboxylate + Flavin adenine dinucleotide reduced + proton | cytosol | 1.5.-.-, 1.5.99.8 | MS7_RS09465 | -
PROD3: Proline dehydrogenase (trans-4-Hydroxy-L-proline) | trans-4-hydroxy-L-proline + Flavin adenine dinucleotide oxidized <=> L-1-Pyrroline-3-hydroxy-5-carboxylate + Flavin adenine dinucleotide reduced + proton | cytosol | 1.5.99.8 | MS7_RS09465 | -

Genes: 1123523.3.174_19_1.peg, 1123523.3.175_7.peg, MS7_RS08660, MS7_RS04120, MS7_RS08665, MS7_RS04115, MS7_RS10975, MS7_RS14220, MS7_RS02495, MS7_RS06020, MS7_RS14205, MS7_RS10565, MS7_RS00370, MS7_RS08615, MS7_RS10445, MS7_RS01015, 1123523.3.1979_17.peg, MS7_RS08130, MS7_RS09465, MS7_RS12370, MS7_RS12365, MS7_RS12360, MS7_RS12385, MS7_RS12390, MS7_RS12375, MS7_RS12380